One subsystem of Path2Models BMID000000140235, a genome-scale metabolic model of Bdellovibrio bacteriovorus (strain ATCC 15356 / DSM 50701 / NCIB 9529 / HD100): 6 reactions and 3 genes.
The model assigns no subsystems; reactions are grouped by the KEGG pathway of their KEGG reaction, so a group may be only a fragment of its pathway. Arrows are two-way because the pipeline did not curate directions.

1. R06914, EC 1.2.1.-
   H2O + 3-methylsalicylaldehyde + NAD(+) ⇌ H(+) + H(+) + NADH(2-) + 3-methylsalicylate  (intracellular)
   Genes: BD_RS02645

2. 1-hydroxymethylnaphthalene:NAD+ oxidoreductase, EC 1.1.1.1
   H(+) + NADH(2-) + 1-naphthaldehyde ⇌ (1-naphthyl)methanol + NAD(+)  (intracellular)
   Genes: BD_RS04140 or BD_RS12870

3. (2-naphthyl)methanol:NAD+ oxidoreductase, EC 1.1.1.1, 1.1.1.90
   H(+) + NADH(2-) + 2-naphthaldehyde ⇌ (2-naphthyl)methanol + NAD(+)  (intracellular)
   Genes: BD_RS04140 or BD_RS12870

4. R06928, EC 1.2.1.-
   H2O + 2-naphthaldehyde + NAD(+) ⇌ H(+) + H(+) + NADH(2-) + 2-naphthoate  (intracellular)
   Genes: BD_RS02645

5. R06935, EC 1.2.1.-
   H2O + 4-hydroxymethylsalicylaldehyde + NAD(+) ⇌ H(+) + H(+) + NADH(2-) + 4-Hydroxymethylsalicylate  (intracellular)
   Genes: BD_RS02645

6. R06918, EC 1.2.1.-
   H2O + 1-naphthaldehyde + NAD(+) ⇌ H(+) + H(+) + NADH(2-) + 1-naphthoate  (intracellular)
   Genes: BD_RS02645

Genes: BD_RS02645, BD_RS04140, BD_RS12870

Subsystem: Naphthalene degradation